# Nonribosomal peptide structures - Polaromonas sp. SP1
KEGG pathway pos01054
Organism: Polaromonas sp. SP1 (Prokaryotes > Bacteria > Betaproteobacteria > Polaromonas)
Projected from a reference pathway through KEGG orthologs, so not all of it need apply to this organism.
Class: Metabolism > Metabolism of terpenoids and polyketides

## Genes
- DT070_19635: amino acid racemase [K01779; EC 5.1.1.13]
- DT070_19980: aspartate/glutamate racemase family protein [K01779; EC 5.1.1.13]

## Compounds on the reference map, across all species
L-Serine; Viomycin; Bleomycin B2; Microcystin LR; Gramicidin S; Pristinamycin IA; Mycosubtilin; Tyrocidine; Fengycin; Surfactin; Lichenysin D; Iturin A; Bacillomycin D; Syringomycin; Bacitracin A; Aminomalonyl-[acp]; Colibactin
